AGORA2 Staphylococcus aureus 08BA02176: Biotin metabolism
Organism: Staphylococcus aureus 08BA02176
5 reactions and 6 genes.

- L-alanine + proton + Pimeloyl-CoA <=> 8-Amino-7-oxononanoate + Carbon dioxide + Coenzyme A in the cytosol. 8-amino-7-oxononanoate synthase (EC 2.3.1.47), no gene assigned.
- 8-Amino-7-oxononanoate + S-Adenosyl-L-methionine <=> S-Adenosyl-4-methylthio-2-oxobutanoate + 7,8-Diaminononanoate in the cytosol. adenosylmethionine-8-amino-7-oxononanoate transaminase (EC 2.6.1.62), encoded by 1229492.3.2291.peg.
- ATP + Carbon dioxide + 7,8-Diaminononanoate => ADP + Dethiobiotin + 3 proton + hydrogenphosphate in the cytosol. dethiobiotin synthase (EC 6.3.3.3), encoded by 1229492.3.2292.peg.
- S-Adenosyl-L-methionine + Dethiobiotin + Sulfur => Biotin + 5-Deoxyadenosine + proton + L-methionine in the cytosol. Biotin synthase (EC 2.8.1.6), encoded by 1229492.3.2290.peg.
- Holocarboxylase (biotin covalent bound to Lys residue of apoC) + ATP + Bicarbonate => ADP + Carboxybiotin-carboxyl-carrier protein + proton + hydrogenphosphate in the cytosol. biotin-carboxyl-carrier-protein:carbon-dioxide ligase (ADP-forming), encoded by C248_RS07835 and C248_RS07840 and C248_RS07455 and unknown gene.